Vitamin B6 metabolism in Arabidopsis thaliana
Subsystem of Model Exported from COBRA Toolbox (emilpaulitz/PCM), a genome-scale metabolic model of Arabidopsis thaliana. It holds 12 reactions and 3 genes.
The model file names no subsystems; reactions are grouped by the subsystem or pathway that their identifiers have in BiGG, VMH, KEGG or MetaCyc, so a group may be only a fragment of its pathway.

reaction | equation | compartment | EC | gene rule | PMID
R00173: pyridoxal-5'-phosphate phosphohydrolase | H2O + Pyridoxal phosphate + 0.393714 prot_Q8RYE9 -> 2 H+ + Orthophosphate + Pyridoxal | chloroplast | - | AT2G33255 | -
R00173_REV: pyridoxal-5'-phosphate phosphohydrolase (reversible) | 2 H+ + Orthophosphate + Pyridoxal + 0.393714 prot_Q8RYE9 -> H2O + Pyridoxal phosphate | chloroplast | - | AT2G33255 | -
R00174: ATP:pyridoxal 5'-phosphotransferase | H+ + ATP + 0.306794 prot_standard + Pyridoxal -> ADP + Pyridoxal phosphate | chloroplast | - | - | -
R01708_REV: pyridoxine:NADP+ 4-oxidoreductase (reversible) | H+ + NADPH + Pyridoxal + 0.756709 prot_Q56Y42 -> NADP+ + Pyridoxine | chloroplast | - | PLR1 | -
R01708: pyridoxine:NADP+ 4-oxidoreductase | NADP+ + Pyridoxine + 3.7271 prot_Q56Y42 -> H+ + NADPH + Pyridoxal | chloroplast | - | PLR1 | -
R01710_REV: pyridoxamine:oxygen oxidoreductase (deaminating) (reversible) | Ammonia + Hydrogen peroxide + Pyridoxal + 0.499798 prot_Q9LTX3 -> H2O + H+ + O2 + Pyridoxamine | chloroplast | - | PPOX | -
R01710: pyridoxamine:oxygen oxidoreductase (deaminating) | H2O + H+ + O2 + 0.499798 prot_Q9LTX3 + Pyridoxamine -> Ammonia + Hydrogen peroxide + Pyridoxal | chloroplast | - | PPOX | -
R02493: ATP:pyridoxal 5'-phosphotransferase | H+ + ATP + 0.306794 prot_standard + Pyridoxamine -> ADP + Pyridoxamine phosphate | chloroplast | - | - | -
R00277: pyridoxamine-5'-phosphate:oxygen oxidoreductase (deaminating) | H2O + H+ + O2 + Pyridoxamine phosphate + 0.499798 prot_Q9LTX3 -> Ammonia + Hydrogen peroxide + Pyridoxal phosphate | chloroplast | - | PPOX | -
R01909: ATP:pyridoxine 5'-phosphotransferase | H+ + ATP + 0.306794 prot_standard + Pyridoxine -> ADP + Pyridoxine phosphate | chloroplast | - | - | -
R00278: pyridoxine 5'-phosphate:oxygen oxidoreductase | O2 + 0.499798 prot_Q9LTX3 + Pyridoxine phosphate -> Hydrogen peroxide + Pyridoxal phosphate | chloroplast | - | PPOX | -
R01911: pyridoxine-5'-phosphate phosphohydrolase | H2O + 0.306794 prot_standard + Pyridoxine phosphate -> 2 H+ + Orthophosphate + Pyridoxine | chloroplast | - | - | -